One subsystem of Path2Models BMID000000141415, a genome-scale metabolic model of Vibrio harveyi (strain ATCC BAA-1116 / BB120): 58 reactions and 73 genes.
The model assigns no subsystems; reactions are grouped by the KEGG pathway of their KEGG reaction, so a group may be only a fragment of its pathway. Arrows are two-way because the pipeline did not curate directions.

1. L-Glutamate:ammonia ligase (ADP-forming), EC 6.3.1.2
   H(+) + L-glutamine zwitterion + ADP + phosphate ⇌ NH4(+) + ATP + L-glutamate  (intracellular)
   Genes: VIBHAR_00588 or VIBHAR_03588 or MetaCyc_GJCH_579_MONOMER

2. L-glutamate:NAD+ oxidoreductase (deaminating), EC 1.4.1.2, 1.4.1.3, 1.4.1.4
   H2O + NAD(+) + L-glutamate ⇌ H(+) + NADH(2-) + NH4(+) + 2-oxoglutarate  (intracellular)
   Genes: VIBHAR_02342 or VIBHAR_00925 or VIBHAR_00926 or VIBHAR_00927 or VIBHAR_00928 or VIBHAR_05719

3. N2-Acetyl-L-ornithine:2-oxoglutarate aminotransferase, EC 2.6.1.11
   2-oxoglutarate + N(2)-acetyl-L-ornithine zwitterion ⇌ 2-acetamido-5-oxopentanoate + L-glutamate  (intracellular)
   Genes: VIBHAR_00079 or MetaCyc_GJCH_78_MONOMER

4. N-acetyl-L-glutamate-5-semialdehyde:NADP+ 5-oxidoreductase (phosphrylating), EC 1.2.1.38
   H(+) + N-acetyl-L-gamma-glutamyl phosphate(3-) + NADPH ⇌ 2-acetamido-5-oxopentanoate + NADP(+) + phosphate  (intracellular)
   Genes: VIBHAR_00043 or MetaCyc_GJCH_42_MONOMER

5. (S)-1-pyrroline-5-carboxylate:NADP+ oxidoreductase, EC 1.5.1.12
   2 H2O + (S)-1-pyrroline-5-carboxylate + NADP(+) ⇌ H(+) + NADPH + L-glutamate  (intracellular)
   Genes: VIBHAR_07096 or MetaCyc_GJCH_6083_MONOMER or MetaCyc_GJCH_6084_MONOMER

6. L-Glutamine amidohydrolase, EC 1.4.1.13, 1.4.7.1, 3.5.1.2, 3.5.1.38, 4.3.3.6, 6.3.5.4, 6.3.5.5
   H2O + L-glutamine zwitterion ⇌ NH4(+) + L-glutamate  (intracellular)
   Genes: VIBHAR_03588 or VIBHAR_00588 or MetaCyc_GJCH_904_MONOMER or MetaCyc_GJCH_905_MONOMER or MetaCyc_GJCH_917_MONOMER or MetaCyc_GJCH_918_MONOMER or MetaCyc_GJCH_919_MONOMER or MetaCyc_GJCH_920_MONOMER or MetaCyc_GJCH_1322_MONOMER or MetaCyc_GJCH_3578_MONOMER

7. (S)-1-pyrroline-5-carboxylate:NAD+ oxidoreductase, EC 1.5.1.-, 1.5.1.12
   2 H2O + (S)-1-pyrroline-5-carboxylate + NAD(+) ⇌ H(+) + NADH(2-) + L-glutamate  (intracellular)
   Genes: VIBHAR_07096

8. acetyl-CoA:L-glutamate N-acetyltransferase, EC 2.1.4.1, 2.3.1.1
   H(+) + CoA + N-acetyl-L-glutamate(2-) ⇌ acetyl-CoA(4-) + L-glutamate  (intracellular)
   Genes: VIBHAR_00040 or VIBHAR_03295 or MetaCyc_GJCH_39_MONOMER or MetaCyc_GJCH_3285_MONOMER

9. acetyl-CoA:putrescine N-acetyltransferase, EC 2.3.1.57
   H(+) + N-acetylputrescinium + CoA ⇌ putrescine + acetyl-CoA(4-)  (intracellular)
   Genes: VIBHAR_05644 or VIBHAR_06378 or MetaCyc_GJCH_4246_MONOMER or MetaCyc_GJCH_5363_MONOMER

10. Agmatine amidinohydrolase, EC 3.5.3.11
   H2O + agmatinium(2+) ⇌ urea + putrescine  (intracellular)
   Genes: VIBHAR_06738 or MetaCyc_GJCH_5723_MONOMER

11. L-ornithine carboxy-lyase (putrescine-forming), EC 4.1.1.17
   H(+) + L-ornithinium(1+) ⇌ putrescine + CO(2)  (intracellular)
   Genes: VIBHAR_04833 or MetaCyc_GJCH_3819_MONOMER

12. L-arginine carboxy-lyase (agmatine-forming), EC 4.1.1.19
   H(+) + L-argininium(1+) ⇌ CO(2) + agmatinium(2+)  (intracellular)
   Genes: VIBHAR_06737 or MetaCyc_GJCH_5722_MONOMER

13. carboxyspermidine carboxy-lyase (spermidine-forming), EC 4.1.1.-, 4.1.1.96
   H(+) + carboxyspermidine ⇌ spermidine(3+) + CO(2)  (intracellular)
   Genes: VIBHAR_02739

14. carboxynorspermidine carboxy-lyase (norspermidine-forming), EC 4.1.1.-, 4.1.1.96
   H(+) + carboxynorspermidine ⇌ CO(2) + bis(3-azaniumylpropyl)azanium  (intracellular)
   Genes: VIBHAR_02739

15. Carbon-dioxide:ammonia ligase (ADP-forming,carbamate-phosphorylating), EC 6.3.4.16
   3 H(+) + carbamoyl phosphate(2-) + 2 ADP + phosphate ⇌ CO(2) + NH4(+) + H2O + 2 ATP  (intracellular)
   Genes: MetaCyc_GJCH_904_MONOMER or MetaCyc_GJCH_905_MONOMER

16. N2-succinyl-L-arginine iminohydrolase (decarboxylating), EC 2.6.1.69, 3.5.3.23
   2 H(+) + N(2)-(3-carboxylatopropionyl)-L-arginine(1-) + 2 H2O ⇌ N(2)-succinyl-L-ornithinate(1-) + CO(2) + 2 NH4(+)  (intracellular)

17. L-Arginine:oxygen 2-oxidoreductase (decarboxylating), EC 1.13.12.1
   dioxygen + L-argininium(1+) ⇌ CO(2) + H2O + 4-guanidiniumylbutanamide(1+)  (intracellular)
   Genes: MetaCyc_GJCH_5722_MONOMER

18. urea-1-carboxylate amidohydrolase, EC 3.5.1.54
   3 H(+) + urea-1-carboxylate + H2O ⇌ 2 CO(2) + 2 NH4(+)  (intracellular)
   Genes: MetaCyc_GJCH_4781_MONOMER or MetaCyc_GJCH_4782_MONOMER

19. ATP:carbamate phosphotransferase, EC 2.7.2.2
   2 H(+) + carbamoyl phosphate(2-) + ADP ⇌ CO(2) + NH4(+) + ATP  (intracellular)

20. L-Arginine iminohydrolase, EC 3.5.3.15, 3.5.3.6
   H2O + L-argininium(1+) ⇌ NH4(+) + L-citrulline zwitterion  (intracellular)
   Genes: VIBHAR_03644 or MetaCyc_GJCH_3631_MONOMER

21. L-Citrulline:L-aspartate ligase (AMP-forming), EC 6.3.4.5
   H(+) + diphosphate(3-) + AMP + (N(omega)-L-arginino)succinate(1-) ⇌ L-citrulline zwitterion + ATP + L-aspartate(1-)  (intracellular)
   Genes: VIBHAR_00041 or MetaCyc_GJCH_40_MONOMER

22. Carbamoyl-phosphate:L-ornithine carbamoyltransferase, EC 2.1.3.3
   H(+) + L-citrulline zwitterion + phosphate ⇌ L-ornithinium(1+) + carbamoyl phosphate(2-)  (intracellular)
   Genes: VIBHAR_03645 or MetaCyc_GJCH_3632_MONOMER

23. N2-Acetyl-L-ornithine amidohydrolase, EC 3.5.1.14, 3.5.1.16
   H2O + N(2)-acetyl-L-ornithine zwitterion ⇌ L-ornithinium(1+) + acetate  (intracellular)
   Genes: VIBHAR_00044 or MetaCyc_GJCH_43_MONOMER

24. N2-Acetyl-L-ornithine:L-glutamate N-acetyltransferase, EC 2.3.1.35
   L-ornithinium(1+) + N-acetyl-L-glutamate(2-) ⇌ N(2)-acetyl-L-ornithine zwitterion + L-glutamate  (intracellular)
   Genes: VIBHAR_00044 or MetaCyc_GJCH_39_MONOMER or MetaCyc_GJCH_3285_MONOMER

25. L-erythro-4-hydroxyglutamate:2-oxoglutarate aminotransferase, EC 2.6.1.1, 2.6.1.23
   2-oxoglutarate + 4-hydroxy-L-glutamate(1-) ⇌ L-glutamate + D-4-hydroxy-2-oxoglutarate  (intracellular)
   Genes: VIBHAR_05719

26. D-4-Hydroxy-2-oxoglutarate glyoxylate-lyase, EC 4.1.1.3, 4.1.2.14, 4.1.3.16
   pyruvate + glyoxylate ⇌ D-4-hydroxy-2-oxoglutarate  (intracellular)
   Genes: VIBHAR_03490 or VIBHAR_03491 or VIBHAR_03492 or VIBHAR_00515

27. D-Aspartate:2-oxoglutarate aminotransferase, EC 2.6.1.21
   4-hydroxy-L-glutamate(1-) + oxaloacetate ⇌ D-4-hydroxy-2-oxoglutarate + D-aspartate(1-)  (intracellular)
   Genes: VIBHAR_05719

28. N-succinyl-L-glutamate amidohydrolase, EC 3.5.1.96
   succinate(2-) + L-glutamate ⇌ N-(3-carboxylatopropanoyl)-L-glutamate(3-) + H2O  (intracellular)
   Genes: VIBHAR_02131 or MetaCyc_GJCH_2121_MONOMER

29. N-succinyl-L-glutamate 5-semialdehyde:NAD+ oxidoreductase, EC 1.2.1.71
   2 H(+) + NADH(2-) + N-(3-carboxylatopropanoyl)-L-glutamate(3-) ⇌ N-succinyl-L-glutamic 5-semialdehyde(2-) + H2O + NAD(+)  (intracellular)
   Genes: VIBHAR_00077 or MetaCyc_GJCH_4620_MONOMER or MetaCyc_GJCH_76_MONOMER

30. L-Proline:NAD+ 5-oxidoreductase, EC 1.5.1.2, 1.5.99.8
   H(+) + H(+) + NADH(2-) + (S)-1-pyrroline-5-carboxylate ⇌ L-proline + NAD(+)  (intracellular)
   Genes: VIBHAR_03579 or VIBHAR_07096

31. trans-4-Hydroxy-L-proline:NAD+ 5-oxidoreductase, EC 1.5.1.12, 1.5.1.2
   H(+) + H(+) + NADH(2-) + 1-pyrroline-3-hydroxy-5-carboxylate ⇌ NAD(+) + trans-4-hydroxy-L-proline zwitterion  (intracellular)
   Genes: VIBHAR_03579

32. trans-4-Hydroxy-L-proline:NADP+ 5-oxidoreductase, EC 1.5.1.12, 1.5.1.2
   H(+) + H(+) + NADPH + 1-pyrroline-3-hydroxy-5-carboxylate ⇌ NADP(+) + trans-4-hydroxy-L-proline zwitterion  (intracellular)
   Genes: VIBHAR_03579

33. trans-4-Hydroxy-L-proline:(acceptor) oxidoreductase, EC 1.5.-.-, 1.5.1.12, 1.5.99.8
   H(+) + FADH2 + 1-pyrroline-3-hydroxy-5-carboxylate ⇌ trans-4-hydroxy-L-proline zwitterion + FAD  (intracellular)
   Genes: VIBHAR_03579

34. L-Proline:NADP+ 5-oxidoreductase, EC 1.5.1.2
   2 H(+) + (S)-1-pyrroline-5-carboxylate + NADPH ⇌ L-proline + NADP(+)  (intracellular)
   Genes: VIBHAR_03579 or VIBHAR_07096 or MetaCyc_GJCH_3569_MONOMER

35. L-1-Pyrroline-3-hydroxy-5-carboxylate:NADP+ oxidoreductase, EC 1.5.1.12
   2 H2O + NADP(+) + 1-pyrroline-3-hydroxy-5-carboxylate ⇌ H(+) + 4-hydroxy-L-glutamate(1-) + NADPH  (intracellular)
   Genes: VIBHAR_07096

36. L-1-Pyrroline-3-hydroxy-5-carboxylate:NAD+ oxidoreductase, EC 1.5.1.-, 1.5.1.12
   2 H2O + NAD(+) + 1-pyrroline-3-hydroxy-5-carboxylate ⇌ H(+) + NADH(2-) + 4-hydroxy-L-glutamate(1-)  (intracellular)
   Genes: VIBHAR_07096 or MetaCyc_GJCH_6083_MONOMER or MetaCyc_GJCH_6084_MONOMER

37. L-erythro-4-Hydroxyglutamate:NAD+ oxidoreductase, EC 1.5.1.12, 1.5.99.8
   H2O + L-4-hydroxyglutamate semialdehyde + NAD(+) ⇌ 2 H(+) + NADH(2-) + 4-hydroxy-L-glutamate(1-)  (intracellular)
   Genes: VIBHAR_07096

38. L-Glutamate 5-semialdehyde:NAD+ oxidoreductase, EC 1.5.1.12
   H2O + L-glutamic 5-semialdehyde zwitterion + NAD(+) ⇌ 2 H(+) + NADH(2-) + L-glutamate  (intracellular)
   Genes: VIBHAR_07096

39. ATP:L-glutamate 5-phosphotransferase, EC 2.7.2.11
   ATP + L-glutamate ⇌ L-gamma-glutamyl phosphate(2-) + ADP  (intracellular)
   Genes: VIBHAR_01162 or MetaCyc_GJCH_1153_MONOMER

40. L-glutamate-5-semialdehyde:NADP+ 5-oxidoreductase (phosphorylating), EC 1.2.1.41
   H(+) + L-gamma-glutamyl phosphate(2-) + NADPH ⇌ L-glutamic 5-semialdehyde zwitterion + NADP(+) + phosphate  (intracellular)
   Genes: VIBHAR_01163 or MetaCyc_GJCH_1154_MONOMER

41. L-Ornithine:2-oxo-acid aminotransferase, EC 2.6.1.13
   L-ornithinium(1+) + 2-oxoglutarate ⇌ L-glutamic 5-semialdehyde zwitterion + L-glutamate  (intracellular)
   Genes: MetaCyc_GJCH_78_MONOMER

42. R03314
   H(+) + H2O + (S)-1-pyrroline-5-carboxylate ⇌ L-glutamic 5-semialdehyde zwitterion  (intracellular)

43. L-Glutamate:NADP+ oxidoreductase (deaminating), EC 1.4.1.13, 1.4.1.2, 1.4.1.3, 1.4.1.4
   H2O + NADP(+) + L-glutamate ⇌ H(+) + NH4(+) + 2-oxoglutarate + NADPH  (intracellular)
   Genes: VIBHAR_00925 or VIBHAR_00926 or VIBHAR_00927 or VIBHAR_00928 or VIBHAR_02342 or VIBHAR_05719 or MetaCyc_GJCH_2332_MONOMER or MetaCyc_GJCH_917_MONOMER or MetaCyc_GJCH_918_MONOMER or MetaCyc_GJCH_919_MONOMER or MetaCyc_GJCH_920_MONOMER

44. N2-succinyl-L-ornithine:2-oxoglutarate 5-aminotransferase, EC 2.6.1.81
   N(2)-succinyl-L-ornithinate(1-) + 2-oxoglutarate ⇌ N-succinyl-L-glutamic 5-semialdehyde(2-) + L-glutamate  (intracellular)
   Genes: MetaCyc_GJCH_78_MONOMER

45. Creatinine iminohydrolase, EC 3.5.4.1, 3.5.4.21
   H(+) + creatinine + H2O ⇌ NH4(+) + N-methylhydantoin  (intracellular)
   Genes: VIBHAR_05319

46. 4-Aminobutyraldehyde:NAD+ oxidoreductase, EC 1.2.1.3
   H2O + 4-ammoniobutanal + NADP(+) ⇌ 2 H(+) + 4-aminobutanoate + NADPH  (intracellular)
   Genes: VIBHAR_02420 or VIBHAR_05501

47. 4-aminobutanal:NAD+ 1-oxidoreductase, EC 1.2.1.-, 1.2.1.19, 1.2.1.3
   H2O + 4-ammoniobutanal + NAD(+) ⇌ 2 H(+) + NADH(2-) + 4-aminobutanoate  (intracellular)
   Genes: VIBHAR_02420 or VIBHAR_05501

48. N4-Acetylaminobutanal:NAD+ oxidoreductase, EC 1.2.1.3
   2 H(+) + NADH(2-) + 4-acetamidobutanoate ⇌ 4-acetamidobutanal + H2O + NAD(+)  (intracellular)
   Genes: VIBHAR_02420 or VIBHAR_05501 or MetaCyc_GJCH_4620_MONOMER or MetaCyc_GJCH_2410_MONOMER

49. carboxyspermidine:NADP+ oxidoreductase, EC 1.5.1.43
   H2O + NADP(+) + carboxyspermidine ⇌ H(+) + putrescine + L-aspartate 4-semialdehyde + NADPH  (intracellular)
   Genes: VIBHAR_02740

50. carboxynorspermidine:NADP+ oxidoreductase, EC 1.5.1.-, 1.5.1.43
   H2O + NADP(+) + carboxynorspermidine ⇌ H(+) + propane-1,3-diamine + L-aspartate 4-semialdehyde + NADPH  (intracellular)
   Genes: VIBHAR_02740

51. N-Acetylputrescine acetylhydrolase, EC 3.5.1.62
   putrescine + acetate ⇌ N-acetylputrescinium + H2O  (intracellular)
   Genes: VIBHAR_05644 or VIBHAR_06378

52. L-Arginine,NADPH:oxygen oxidoreductase (nitric-oxide-forming), EC 1.14.13.165, 1.14.13.39
   4 H2O + 2 L-citrulline zwitterion + 2 nitric oxide + 3 NADP(+) ⇌ H(+) + 4 dioxygen + 3 NADPH + 2 L-argininium(1+)  (intracellular)
   Genes: VIBHAR_03644

53. 2-(Nomega-L-arginino)succinate arginine-lyase (fumarate-forming), EC 4.3.2.1
   L-argininium(1+) + fumarate(2-) ⇌ (N(omega)-L-arginino)succinate(1-)  (intracellular)
   Genes: VIBHAR_00040 or MetaCyc_GJCH_39_MONOMER

54. succinyl-CoA:L-arginine N2-succinyltransferase, EC 2.3.1.109
   H(+) + CoA + N(2)-(3-carboxylatopropionyl)-L-arginine(1-) ⇌ L-argininium(1+) + succinyl-CoA(5-)  (intracellular)
   Genes: VIBHAR_00078

55. L-Arginine amidinohydrolase, EC 3.5.3.1
   H2O + L-argininium(1+) ⇌ L-ornithinium(1+) + urea  (intracellular)
   Genes: MetaCyc_GJCH_5723_MONOMER

56. L-proline:(acceptor) oxidoreductase, EC 1.5.99.8
   H(+) + AH2 + (S)-1-pyrroline-5-carboxylate ⇌ L-proline + an oxidized electron acceptor  (intracellular)
   Genes: VIBHAR_07096 or VIBHAR_03579 or MetaCyc_GJCH_6083_MONOMER

57. N-acetyl-L-citrulline amidohydrolase, EC 3.5.1.16, 3.5.1.-
   H2O + N-acetyl-L-citrullinate ⇌ L-citrulline zwitterion + acetate  (intracellular)
   Genes: VIBHAR_00044 or MetaCyc_GJCH_43_MONOMER

58. ATP:N-acetyl-L-glutamate 5-phosphotransferase, EC 2.7.2.8
   ATP + N-acetyl-L-glutamate(2-) ⇌ N-acetyl-L-gamma-glutamyl phosphate(3-) + ADP  (intracellular)
   Genes: VIBHAR_00042 or MetaCyc_GJCH_41_MONOMER

Genes: VIBHAR_00041, MetaCyc_GJCH_40_MONOMER, VIBHAR_00040, MetaCyc_GJCH_39_MONOMER, VIBHAR_02342, VIBHAR_00925, VIBHAR_00926, VIBHAR_00927, VIBHAR_00928, VIBHAR_05719, VIBHAR_00588, VIBHAR_03588, MetaCyc_GJCH_579_MONOMER, MetaCyc_GJCH_904_MONOMER, MetaCyc_GJCH_905_MONOMER, MetaCyc_GJCH_917_MONOMER, MetaCyc_GJCH_918_MONOMER, MetaCyc_GJCH_919_MONOMER, MetaCyc_GJCH_920_MONOMER, MetaCyc_GJCH_1322_MONOMER, MetaCyc_GJCH_3578_MONOMER, VIBHAR_07096, MetaCyc_GJCH_6083_MONOMER, MetaCyc_GJCH_6084_MONOMER, VIBHAR_03645, MetaCyc_GJCH_3632_MONOMER, VIBHAR_03295, MetaCyc_GJCH_3285_MONOMER, VIBHAR_00042, MetaCyc_GJCH_41_MONOMER, VIBHAR_00043, MetaCyc_GJCH_42_MONOMER, VIBHAR_00079, MetaCyc_GJCH_78_MONOMER, VIBHAR_00044, MetaCyc_GJCH_43_MONOMER, VIBHAR_03579, MetaCyc_GJCH_3569_MONOMER, VIBHAR_03490, VIBHAR_03491, VIBHAR_03492, VIBHAR_00515, VIBHAR_06737, MetaCyc_GJCH_5722_MONOMER, VIBHAR_06738, MetaCyc_GJCH_5723_MONOMER, VIBHAR_00078, VIBHAR_00077, MetaCyc_GJCH_4620_MONOMER, MetaCyc_GJCH_76_MONOMER, VIBHAR_02131, MetaCyc_GJCH_2121_MONOMER, VIBHAR_04833, MetaCyc_GJCH_3819_MONOMER, VIBHAR_01162, MetaCyc_GJCH_1153_MONOMER, VIBHAR_01163, MetaCyc_GJCH_1154_MONOMER, VIBHAR_02420, VIBHAR_05501, VIBHAR_05644, VIBHAR_06378, MetaCyc_GJCH_4246_MONOMER, MetaCyc_GJCH_5363_MONOMER, MetaCyc_GJCH_2410_MONOMER, VIBHAR_03644, MetaCyc_GJCH_3631_MONOMER, VIBHAR_05319, VIBHAR_02739, VIBHAR_02740, MetaCyc_GJCH_2332_MONOMER, MetaCyc_GJCH_4781_MONOMER, MetaCyc_GJCH_4782_MONOMER

Subsystem: Arginine and proline metabolism